One subsystem of AGORA2 Streptococcus agalactiae CCUG 47293, a genome-scale metabolic model of Streptococcus agalactiae CCUG 47293, version 2.01: 6 reactions and 4 genes.

1. 5-Hydroxy-L-Tryptophan Decarboxy-Lyase, EC 4.1.1.28
   5-hydroxy-L-tryptophan + proton -> Carbon dioxide + Serotonin  (cytosol)
   Genes: SAG0076_RS112740 or WP_000019267.1

2. 5-Hydroxykynurenamine Decarboxy-Lyase, EC 4.1.1.28
   5-hydroxykynurenine + proton -> 5-Hydroxykynurenamine + Carbon dioxide  (cytosol)
   Genes: SAG0076_RS112740 or WP_000019267.1

3. Acetyl Coenzyme A C-Acetyltransferase, EC 2.3.1.9
   2 Acetyl-CoA <-> Acetoacetyl-CoA + Coenzyme A  (cytosol)

4. 5-(2-Formylethyl)-4,6-dihydroxypicolinate: NADP+ Oxidoreductase
   5-(beta-Formylethyl)-4,6-dihydroxypicolinate + Water + Nicotinamide adenine dinucleotide phosphate <-> 5-(beta-Carboxyethyl)-4,6-dihydroxypicolinate + 2 proton + Nicotinamide adenine dinucleotide phosphate - reduced  (cytosol)
   Genes: WP_000542450.1 or SAG0076_RS115855

5. 5-(2-Formylethyl)-4,6-dihydroxypicolinate: NAD+ Oxidoreductase
   5-(beta-Formylethyl)-4,6-dihydroxypicolinate + Water + Nicotinamide adenine dinucleotide <-> 5-(beta-Carboxyethyl)-4,6-dihydroxypicolinate + 2 proton + Nicotinamide adenine dinucleotide - reduced  (cytosol)
   Genes: WP_000542450.1 or SAG0076_RS115855

6. L-Tryptophan Decarboxy-Lyase, EC 4.1.1.28
   proton + L-tryptophan -> Carbon dioxide + Tryptamine  (cytosol)
   Genes: SAG0076_RS112740 or WP_000019267.1

Subsystem: Tryptophan metabolism